One subsystem of AGORA2 Streptococcus agalactiae GB00018, a genome-scale metabolic model of Streptococcus agalactiae GB00018, version 2.01: 27 reactions and 22 genes.

reaction | equation | compartment | EC | gene rule | PMID
alcophosphamide:NAD+ oxidoreductase | Aldophosphamide + proton + Nicotinamide adenine dinucleotide - reduced <-> Alcophosphamide + Nicotinamide adenine dinucleotide | cytosol | - | SAG0304_RS116075 or QOR44_RS07990 [WP_001200719.1] or SAG0304_RS116080 | -
2-carboxybenzaldehyde dehydrogenase | Water + Nicotinamide adenine dinucleotide + o-Formylbenzoic acid <-> 2 proton + Nicotinamide adenine dinucleotide - reduced + Phthalate | cytosol | - | SAG0304_RS110575 or WP_000542452.1 | -
Cyanohydrin benzaldehyde-lyase | Cyanohydrin <-> hydrogen cyanide + Ketone | cytosol | - | WP_000934330.1 | -
cis-3-Chloro-2-propene-1-ol:NAD+ oxidoreductase | cis-3-Chloro-2-propene-1-ol + Nicotinamide adenine dinucleotide <-> cis-3-Chloroallyl aldehyde + proton + Nicotinamide adenine dinucleotide - reduced | cytosol | - | SAG0304_RS116075 or QOR44_RS07990 [WP_001200719.1] or SAG0304_RS116080 | -
Cyromazine hydrolase | Cyclopropylmelamine + Water + proton <-> N-Cyclopropylammeline + Ammonium | cytosol | - | SAG0304_RS117400 | -
N-Cyclopropylammeline Hydrolase | N-Cyclopropylammeline + Water + proton <-> N-Cyclopropylammelide + Ammonium | cytosol | - | SAG0304_RS117400 | -
N-Cyclopropylammelide Hydrolase | N-Cyclopropylammelide + Water + proton <-> Cyanuric acid + Cyclopropylamine | cytosol | - | SAG0304_RS117400 | -
Dichloromethane chloride-lyase (chloride-hydrolysing) | Dichloromethane + Water <-> 2 Hydrochloric Acid + formaldehyde | cytosol | - | WP_000149079.1 or SAG0304_RS110370 | -
formaldehyde:NAD+ oxidoreductase (mycothiol-formylating) | formaldehyde + Mycothiol + Nicotinamide adenine dinucleotide <-> proton + Nicotinamide adenine dinucleotide - reduced + S-Formylmycothiol | cytosol | - | WP_000542452.1 or SAG0304_RS110575 | -
5-deoxy-5-fluorocytidine aminohydrolase | 5-Deoxy-5-fluorocytidine + Water + proton <-> 5-Deoxy-5-fluorouridine + Ammonium | cytosol | - | SAG0304_RS118020 | -
N-Formimino-L-aspartate hydroxylase | N-Formimino-L-aspartate <-> Water + Imidazolone acetate | cytosol | - | SAG0304_RS114210 | -
5-fluorouridine monophosphate:diphosphate phospho-alpha-D-ribosyl-transferase | 5-Fluorouracil + proton + 5-Phospho-alpha-D-ribose 1-diphosphate <-> 5-Fluorouridine monophosphate + Diphosphate | cytosol | - | SAG0304_RS116220 or WP_000220683.1 | -
2-Hydroxy-cyclohexan-1-one amidohydrolase | epsilon-Caprolactam + Water <-> 6-Aminohexanoate | cytosol | - | SAG0304_RS114210 | -
Trichloroethanol:NAD+ Oxidoreductase | Chloral Hydrate + proton + Nicotinamide adenine dinucleotide - reduced -> Trichloroethanol + Water + Nicotinamide adenine dinucleotide | cytosol | 1.1.1.1 | SAG0304_RS116075 or QOR44_RS07990 [WP_001200719.1] or SAG0304_RS116080 | -
4-Hydroxymethylsalicylaldehyde: NAD+ Oxidoreductase | 2-Hydroxy-4-hydroxymethyl-benzaldehyde + Water + Nicotinamide adenine dinucleotide <-> 4-Hydroxymethylsalicylate + 2 proton + Nicotinamide adenine dinucleotide - reduced | cytosol | - | SAG0304_RS110575 or WP_000542452.1 | -
1-Hydroxy-2-naphthaldehyde: NAD+ Oxidoreductase | 1-Hydroxy-2-naphthaldehyde + Water + Nicotinamide adenine dinucleotide <-> 1-Hydroxy-2-naphthoate + 2 proton + Nicotinamide adenine dinucleotide - reduced | cytosol | - | SAG0304_RS110575 or WP_000542452.1 | -
4-hydroxy-5-phenyltetrahydro-1,3-oxazin-2-one:NAD+ oxidoreductase | 4-Hydroxy-5-phenyltetrahydro-1,3-oxazin-2-one + Nicotinamide adenine dinucleotide <-> 5-Phenyl-1,3-oxazinane-2,4-dione + proton + Nicotinamide adenine dinucleotide - reduced | cytosol | - | SAG0304_RS116075 or SAG0304_RS116080 or QOR44_RS07990 [WP_001200719.1] | -
ATP:5-methyldeoxycytidine-5-phosphate phosphotransferase | ATP + Deoxy-5-methylcytidylate <-> 5-Methyldeoxycytidine diphosphate + ADP | cytosol | - | pyrH [WP_000433491.1] | -
3-Methylsalicylaldehyde: NAD+ Oxidoreductase | Water + 2-Hydroxy-3-methylbenzaldehyde + Nicotinamide adenine dinucleotide <-> 3-Methylsalicylate + 2 proton + Nicotinamide adenine dinucleotide - reduced | cytosol | - | WP_000542452.1 or SAG0304_RS110575 | -
1-Naphthaldehyde: NAD+ Oxidoreductase | 1-Naphthaldehyde + Water + Nicotinamide adenine dinucleotide <-> alpha-Naphthoic acid + 2 proton + Nicotinamide adenine dinucleotide - reduced | cytosol | - | WP_000542452.1 or SAG0304_RS110575 | -
2-Naphthaldehyde: NAD+ Oxidoreductase | 2-Naphthaldehyde + Water + Nicotinamide adenine dinucleotide <-> beta-Naphthoic acid + 2 proton + Nicotinamide adenine dinucleotide - reduced | cytosol | - | WP_000542452.1 or SAG0304_RS110575 | -
2-phenyl-1,3-propanediol monocarbamate:NAD+ oxidoreductase | 2-Phenyl-1,3-propanediol monocarbamate + Nicotinamide adenine dinucleotide <-> 3-Carbamoyl-2-phenylpropionaldehyde + proton + Nicotinamide adenine dinucleotide - reduced | cytosol | - | SAG0304_RS116080 or QOR44_RS07990 [WP_001200719.1] or SAG0304_RS116075 | -
ATP:streptomycin 6-phosphotransferase | ATP + Streptomycin <-> ADP + Streptomycin 6-phosphate | cytosol | - | WP_000909526.1 or SAG0304_RS116815 | -
Triacetolactone lactonohydrolase | Water + Triacetate lactone <-> Triacetate | cytosol | - | SAG0304_RS116145 | -
trans-3-Chloro-2-propene-1-ol:NAD+ oxidoreductase | Nicotinamide adenine dinucleotide + trans-3-Chloro-2-propene-1-ol <-> proton + Nicotinamide adenine dinucleotide - reduced + trans-3-Chloroallyl aldehyde | cytosol | - | SAG0304_RS116075 or SAG0304_RS116080 or QOR44_RS07990 [WP_001200719.1] | -
6-thioinosine 5-monophosphate:NAD+ oxidoreductase | 6-Thioinosine 5-monophosphate + Water + Nicotinamide adenine dinucleotide <-> 6-Thioxanthine 5-monophosphate + proton + Nicotinamide adenine dinucleotide - reduced | cytosol | - | guaB [WP_000073440.1] | -
ATP:viomycin O-phosphotransferase | ATP + Viomycin <-> ADP + proton + O-Phosphoviomycin | cytosol | - | WP_000744288.1 or WP_000833762.1 or WP_000177410.1 or SAG0304_RS114685 | -

Subsystem: Xenobiotics metabolism